Pyrimidine metabolism in Yarrowia lipolytica CLIB122
Subsystem of blankName (SysBioChalmers/Yarrowia_Multifactor), a genome-scale metabolic model of Yarrowia lipolytica CLIB122. It holds 64 reactions and 31 genes.

- H2O + CMP → phosphate + cytidine in the cytoplasm. 5'-nucleotidase (CMP), encoded by YALI0F26785g.
- H+_p+1 + H2O + cytidine → ammonium + uridine in the cytoplasm. cytidine deaminase, encoded by YALI0D17072g.
- ATP + uridine → H+_p+1 + ADP + UMP in the cytoplasm. uridine kinase (ATP:uridine), encoded by YALI0E31009g.
- H+_p+1 + H2O + cytosine → ammonium + uracil in the cytoplasm. cytosine deaminase, encoded by YALI0F22517g.
- phosphate + 2'-deoxyuridine ⇌ uracil + 2-deoxy-D-ribofuranose 1-phosphate in the cytoplasm. deoxyuridine phosphorylase, encoded by YALI0F30129g.
- PRPP + uracil → UMP + diphosphate in the cytoplasm. uracil phosphoribosyltransferase, encoded by YALI0F31273g.
- H2O + UMP → phosphate + uridine in the cytoplasm. 5'-nucleotidase (UMP), encoded by YALI0F26785g.
- uridine + GTP → H+_p+1 + UMP + GDP in the cytoplasm. uridine kinase (GTP:uridine), encoded by YALI0E31009g.
- H+_p+1 + H2O + dCMP ⇌ ammonium + dUMP in the cytoplasm. dCMP deaminase, encoded by YALI0C23210g.
- 5,10-methylenetetrahydrofolate + dUMP → dihydrofolic acid + dTMP in the cytoplasm. thymidylate synthase, encoded by YALI0C10901g.
- ATP + dTMP ⇌ ADP + dTDP in the cytoplasm. dTMP kinase, encoded by YALI0C13354g.
- ATP + dTDP ⇌ ADP + dTTP in the cytoplasm. nucleoside diphosphate kinase, encoded by YALI0F09229g.
- cytidine + dTTP ⇌ H+_p+1 + CMP + dTDP in the cytoplasm. dTTP:cytidine 5'-phosphotransferase, encoded by YALI0E31009g.
- H+_p+1 + H2O + dCTP → ammonium + dUTP in the cytoplasm. dCTP deaminase, encoded by YALI0C23210g.
- H2O + dUTP → H+_p+1 + diphosphate + dUMP in the cytoplasm. dUTP diphosphatase, encoded by YALI0F19448g.
- H+_p+1 + H2O + deoxycytidine → ammonium + 2'-deoxyuridine in the cytoplasm. deoxycytidine deaminase, encoded by YALI0D17072g.
- H2O + (S)-dihydroorotate ⇌ H+_p+1 + N-carbamoyl-L-aspartate in the cytoplasm. dihydroorotase, encoded by YALI0F22781g.
- H+_p+1 + orotidine 5'-(dihydrogen phosphate) → CO2 + UMP in the cytoplasm. orotidine-5'-phosphate decarboxylase, no gene assigned.
- ATP + UMP ⇌ UDP + ADP in the cytoplasm. UMP kinase, encoded by YALI0F09339g.
- uridine + UTP ⇌ H+_p+1 + UDP + UMP in the cytoplasm. UTP:uridine 5'-phosphotransferase, encoded by YALI0E31009g.
- H+_p+1 + NADPH + TRX1-disulphide → NADP(+) + TRX1 in the cytoplasm. thioredoxin reductase (NADPH), encoded by YALI0D27126g and YALI0F01496g.
- CTP + TRX1 → H2O + dCTP + TRX1-disulphide in the cytoplasm. ribonucleoside-triphosphate reductase (CTP), encoded by YALI0F01496g.
- ATP + dCDP ⇌ ADP + dCTP in the cytoplasm. nucleoside diphosphate kinase, encoded by YALI0F09229g.
- uridine + dCTP ⇌ H+_p+1 + UMP + dCDP in the cytoplasm. dCTP:uridine 5'-phosphotransferase, encoded by YALI0E31009g.
- ATP + cytidine ⇌ H+_p+1 + CMP + ADP in the cytoplasm. ATP:cytidine 5'-phosphotransferase, encoded by YALI0F31735g or (YALI0B03630g and YALI0F01496g).
- cytidine + UTP ⇌ H+_p+1 + UDP + CMP in the cytoplasm. UTP:cytidine 5'-phosphotransferase, encoded by YALI0E31009g.
- cytidine + ITP ⇌ H+_p+1 + CMP + IDP in the cytoplasm. ITP:cytidine 5'-phosphotransferase, encoded by YALI0E31009g.
- uridine + ITP ⇌ H+_p+1 + UMP + IDP in the cytoplasm. ITP:uridine 5'-phosphotransferase, encoded by YALI0E31009g.
- cytidine + dATP ⇌ H+_p+1 + CMP + dADP in the cytoplasm. dATP:cytidine 5'-phosphotransferase, encoded by YALI0E31009g.
- uridine + dATP ⇌ H+_p+1 + UMP + dADP in the cytoplasm. dATP:uridine 5'-phosphotransferase, encoded by YALI0E31009g.
- uridine + dGTP ⇌ H+_p+1 + UMP + dGDP in the cytoplasm. dGTP:uridine 5'-phosphotransferase, encoded by YALI0E31009g.
- cytidine + dGTP ⇌ H+_p+1 + CMP + dGDP in the cytoplasm. dGTP:cytidine 5'-phosphotransferase, encoded by YALI0E31009g.
- uridine + dTTP ⇌ H+_p+1 + UMP + dTDP in the cytoplasm. dTTP:uridine 5'-phosphotransferase, encoded by YALI0E31009g.
- uridine + dUTP ⇌ H+_p+1 + UMP + dUDP in the cytoplasm. dUTP:uridine 5'-phosphotransferase, encoded by YALI0E31009g.
- cytidine + dCTP ⇌ H+_p+1 + CMP + dCDP in the cytoplasm. dCTP:cytidine 5'-phosphotransferase, encoded by YALI0E31009g.
- cytidine + dUTP ⇌ H+_p+1 + CMP + dUDP in the cytoplasm. dUTP:cytidine 5'-phosphotransferase, encoded by YALI0E31009g.
- ATP + dUDP ⇌ ADP + dUTP in the cytoplasm. nucleoside diphosphate kinase, encoded by YALI0F09229g.
- ATP + dUMP ⇌ ADP + dUDP in the cytoplasm. uridylate kinase (dUMP), encoded by YALI0F09339g.
- ATP + dCMP ⇌ ADP + dCDP in the cytoplasm. cytidylate kinase (dCMP), encoded by YALI0F09339g.
- H2O + dTDP → H+_p+1 + phosphate + dTMP in the cytoplasm. dTDP phosphohydrolase, encoded by YALI0E20163g.
- H2O + dTMP → phosphate + thymidine in the cytoplasm. 5'-nucleotidase (dTMP), encoded by YALI0F26785g.
- phosphate + thymidine ⇌ 2-deoxy-D-ribofuranose 1-phosphate + thymine in the cytoplasm. thymidine phosphorylase, encoded by YALI0F30129g.
- UTP + TRX1 → H2O + dUTP + TRX1-disulphide in the cytoplasm. ribonucleoside-triphosphate reductase (UTP), encoded by YALI0F01496g.
- CDP + TRX1 → H2O + TRX1-disulphide + dCDP in the cytoplasm. ribonucleotide reductase, encoded by YALI0D03333g or YALI0F31735g or YALI0B03630g.
- UDP + TRX1 → H2O + TRX1-disulphide + dUDP in the cytoplasm. ribonucleotide reductase, encoded by YALI0F26125g.
- H2O + dTTP → H+_p+1 + phosphate + dTDP in the cytoplasm. dTTP nucleotidohydrolase, encoded by YALI0C19712g.
- cytidine + GTP → H+_p+1 + CMP + GDP in the cytoplasm. cytidine kinase (GTP), encoded by YALI0E31009g.
- H2O + L-glutamine + 2 ATP + bicarbonate → 2 H+_p+1 + phosphate + L-glutamate + 2 ADP + carbamoyl phosphate in the cytoplasm. carbamoyl-phosphate synthase (glutamine-hydrolysing), encoded by YALI0C23969g or YALI0D07370g or YALI0E09493g.
- L-aspartate + carbamoyl phosphate → H+_p+1 + phosphate + N-carbamoyl-L-aspartate in the cytoplasm. aspartate carbamoyltransferase, encoded by YALI0C23969g or YALI0D07370g or YALI0E09493g.
- fumarate + (S)-dihydroorotate → orotate + succinate in the cytoplasm. dihydoorotic acid dehydrogenase, encoded by YALI0D18920g.
- diphosphate + orotidine 5'-(dihydrogen phosphate) ⇌ PRPP + orotate in the cytoplasm. orotate phosphoribosyltransferase, encoded by YALI0F21527g.
- UDP + H2O → H+_p+1 + phosphate + UMP in the cytoplasm. nucleoside diphosphatase, encoded by YALI0C19712g.
- UDP + ATP ⇌ ADP + UTP in the cytoplasm. nucleoside-diphosphate kinase (ATP:UDP), encoded by YALI0F09229g.
- H2O + L-glutamine + ATP + UTP → 2 H+_p+1 + phosphate + L-glutamate + ADP + CTP in the cytoplasm. CTP synthase (glutamine), encoded by YALI0B05368g.
- ATP + CDP ⇌ ADP + CTP in the cytoplasm. nucleoside diphosphate kinase, encoded by YALI0F09229g.
- H2O + CTP → H+_p+1 + phosphate + CDP in the cytoplasm. nucleoside triphosphatase, encoded by YALI0C19712g.
- H2O + CDP → H+_p+1 + phosphate + CMP in the cytoplasm. nucleoside diphosphatase, encoded by YALI0C19712g.
- CMP + ATP ⇌ ADP + CDP in the cytoplasm. cytidylate kinase (CMP), encoded by YALI0F09339g.
- ammonium + ATP + UTP → 2 H+_p+1 + phosphate + ADP + CTP in the cytoplasm. CTP synthase (NH3), encoded by YALI0B05368g.
- H2O + UTP → H+_p+1 + UDP + phosphate in the cytoplasm. nucleoside triphosphatase, encoded by YALI0C19712g.
- H2O + UTP → H+_p+1 + UMP + diphosphate in the cytoplasm. Uridine triphosphate pyrophosphohydrolase, encoded by YALI0E10307g or YALI0B16214g.
- H+_p+1 + NADPH + TRX1-disulphide → NADP(+) + TRX1 in the mitochondrion. thioredoxin reductase (NADPH), encoded by (YALI0E23540g and YALI0D27126g) or (YALI0E18029g and YALI0F01496g).
- H2O + dCMP → phosphate + deoxycytidine in the cytoplasm. 5'-nucleotidase (dCMP), encoded by YALI0F26785g.
- TRX1 [nucleus] + UDP [nucleus] → H2O [cytoplasm] + TRX1-disulphide [nucleus] + dUDP [nucleus]. ribonucleotide reductase, encoded by YALI0F31735g or (YALI0B03630g and YALI0F01496g).